Path2Models BMID000000140776: Riboflavin metabolism
Organism: Lactobacillus acidophilus (strain 30SC)
11 reactions and 6 genes.
The model assigns no subsystems; reactions are grouped by the KEGG pathway of their KEGG reaction, so a group may be only a fragment of its pathway. Arrows are two-way because the pipeline did not curate directions.

reaction | equation | compartment | EC | gene rule | PMID
MNXR55426_i: ATP:FMN adenylyltransferase | H(+) + ATP + flavin mononucleotide <=> diphosphate(3-) + FAD | intracellular | 2.7.7.2 | LAC30SC_07010 or MetaCyc_GHOY_1386_MONOMER | -
MNXR2835_i: GTP 7,8-8,9-dihydrolase (diphosphate-forming) | 3 H2O + GTP <=> 2 H(+) + diphosphate(3-) + formate + 2,5-diamino-4-hydroxy-6-(5-phosphonatoribosylamino)pyrimidine(3-) | intracellular | 3.5.4.25 | - | -
MNXR1583_i: 2,5-Diamino-6-hydroxy-4-(5-phosphoribosylamino)-pyrimidine 2-aminohydrolase | H(+) + H2O + 2,5-diamino-4-hydroxy-6-(5-phosphonatoribosylamino)pyrimidine(3-) <=> NH4(+) + 5-amino-6-(5-phospho-D-ribosylamino)uracil | intracellular | 3.5.4.26 | - | -
MNXR745_i: 5-amino-6-(5-phosphoribitylamino)uracil:NADP+ 1'-oxidoreductase | H(+) + 5-amino-6-(5-phospho-D-ribosylamino)uracil + NADPH <=> 5-amino-6-(5-phospho-D-ribitylamino)uracil + NADP(+) | intracellular | 1.1.1.193 | - | -
MNXR4352_i: R07280 | 5-amino-6-(D-ribitylamino)uracil + phosphate <=> 5-amino-6-(5-phospho-D-ribitylamino)uracil + H2O | intracellular | 3.1.3.- | - | -
MNXR55424_i: FMNH2:NADP+ oxidoreductase | 2 H(+) + flavin mononucleotide + NADPH <=> FMNH2 + NADP(+) | intracellular | 1.5.1.-, 1.5.1.29, 1.5.1.38, 1.5.1.39 | MetaCyc_GHOY_529_MONOMER or MetaCyc_GHOY_438_MONOMER | -
MNXR55201_i: D-ribulose 5-phosphate formate-lyase (L-3,4-dihydroxybutan-2-one 4-phosphate-forming) | H(+) + 1-deoxy-L-glycero-tetrulose 4-phosphate + formate <=> D-ribulose 5-phosphate(2-) | intracellular | 4.1.99.12 | - | -
MNXR55877_i: ATP:riboflavin 5'-phosphotransferase | H(+) + flavin mononucleotide + ADP <=> riboflavin + ATP | intracellular | 2.7.1.26 | LAC30SC_07010 or MetaCyc_GHOY_1386_MONOMER | -
MNXR57281_i: CTP:riboflavin 5'-phosphotransferase | H(+) + CDP + flavin mononucleotide <=> riboflavin + CTP(3-) | intracellular | 2.7.1.161 | LAC30SC_07010 | -
MNXR4584_i: 6,7-Dimethyl-8-(1-D-ribityl)lumazine:6,7-dimethyl-8-(1-D-ribityl)lumazine 2,3-butanediyltransferase | H(+) + riboflavin + 5-amino-6-(D-ribitylamino)uracil <=> H(+) + 2 6,7-dimethyl-8-(1-D-ribityl)lumazine | intracellular | 2.5.1.9 | - | -
MNXR55878_i: 5-amino-6-(D-ribitylamino)uracil butanedionetransferase | H(+) + 6,7-dimethyl-8-(1-D-ribityl)lumazine + 2 H2O + phosphate <=> H(+) + 1-deoxy-L-glycero-tetrulose 4-phosphate + 5-amino-6-(D-ribitylamino)uracil | intracellular | 2.5.1.78, 2.5.1.9 | LAC30SC_05550 or MetaCyc_GHOY_1124_MONOMER | -

Genes: LAC30SC_07010, MetaCyc_GHOY_1386_MONOMER, LAC30SC_05550, MetaCyc_GHOY_1124_MONOMER, MetaCyc_GHOY_529_MONOMER, MetaCyc_GHOY_438_MONOMER